A KEGG organism pathway
Organism: Porphyrobacter sp. HT-58-2 (Prokaryotes > Bacteria > Alphaproteobacteria > Porphyrobacter)
Derived from the reference map by orthology, which does not show that the pathway is active here.

Reaction sequence 1:
Step 1: 5-Phospho-alpha-D-ribose 1-diphosphate <=> 1-(5-Phospho-D-ribosyl)-ATP. 1-(5-Phospho-D-ribosyl)-ATP + Diphosphate <=> ATP + 5-Phospho-alpha-D-ribose 1-diphosphate (R01071, EC 2.4.2.17). Catalysed by ATP phosphoribosyltransferase: CHX26_07735; ATP phosphoribosyltransferase regulatory subunit: CHX26_07255.
Step 2: 1-(5-Phospho-D-ribosyl)-ATP => Phosphoribosyl-AMP. 1-(5-Phospho-D-ribosyl)-ATP + H2O <=> Phosphoribosyl-AMP + Diphosphate (R04035, EC 3.6.1.31). Catalysed by phosphoribosyl-ATP pyrophosphohydrolase: CHX26_05795.
Step 3: Phosphoribosyl-AMP => 5-(5-Phospho-D-ribosylaminoformimino)-1-(5-phosphoribosyl)-imidazole-4-carboxamide. Phosphoribosyl-AMP + H2O <=> 5-(5-Phospho-D-ribosylaminoformimino)-1-(5-phosphoribosyl)-imidazole-4-carboxamide (R04037, EC 3.5.4.19). Catalysed by phosphoribosyl-AMP cyclohydrolase: CHX26_10800.
Step 4: 5-(5-Phospho-D-ribosylaminoformimino)-1-(5-phosphoribosyl)-imidazole-4-carboxamide <=> N-(5'-Phospho-D-1'-ribulosylformimino)-5-amino-1-(5''-phospho-D-ribosyl)-4-imidazolecarboxamide (R04640, EC 5.3.1.16). Catalysed by phosphoribosylformimino-5-aminoimidazole carboxamide ribotide isomerase: hisA (CHX26_05780).
Step 5: N-(5'-Phospho-D-1'-ribulosylformimino)-5-amino-1-(5''-phospho-D-ribosyl)-4-imidazolecarboxamide => D-erythro-1-(Imidazol-4-yl)glycerol 3-phosphate. N-(5'-Phospho-D-1'-ribulosylformimino)-5-amino-1-(5''-phospho-D-ribosyl)-4-imidazolecarboxamide + L-Glutamine <=> D-erythro-1-(Imidazol-4-yl)glycerol 3-phosphate + 1-(5'-Phosphoribosyl)-5-amino-4-imidazolecarboxamide + L-Glutamate (R04558, EC 4.3.2.10). Catalysed by imidazole glycerol-phosphate synthase subunit HisF: CHX26_05790; imidazole glycerol-phosphate synthase subunit HisH: hisH (CHX26_05775).
Step 6: D-erythro-1-(Imidazol-4-yl)glycerol 3-phosphate => 3-(Imidazol-4-yl)-2-oxopropyl phosphate. D-erythro-1-(Imidazol-4-yl)glycerol 3-phosphate <=> 3-(Imidazol-4-yl)-2-oxopropyl phosphate + H2O (R03457, EC 4.2.1.19). Catalysed by imidazoleglycerol-phosphate dehydratase: CHX26_05765.
Step 7: 3-(Imidazol-4-yl)-2-oxopropyl phosphate <=> L-Histidinol phosphate. L-Histidinol phosphate + 2-Oxoglutarate <=> 3-(Imidazol-4-yl)-2-oxopropyl phosphate + L-Glutamate (R03243, EC 2.6.1.9). Catalysed by histidinol-phosphate aminotransferase: CHX26_04005.
Step 8: L-Histidinol phosphate => L-Histidinol. L-Histidinol phosphate + H2O <=> L-Histidinol + Orthophosphate (R03013, EC 3.1.3.15). Catalysed by histidinol-phosphatase: hisN (CHX26_03545).
Step 9: L-Histidinol => L-Histidinal. L-Histidinol + NAD+ <=> L-Histidinal + NADH + H+ (R03012, EC 1.1.1.23). Catalysed by histidinol dehydrogenase: hisD (CHX26_07730).
Step 10: L-Histidinal => L-Histidine. L-Histidinal + H2O + NAD+ <=> L-Histidine + NADH + H+ (R01163, EC 1.1.1.23). Catalysed by histidinol dehydrogenase: hisD.

Further reactions:
- L-Glutamate + L-Cysteine => gamma-L-Glutamyl-L-cysteine. ATP + L-Glutamate + L-Cysteine <=> ADP + Orthophosphate + gamma-L-Glutamyl-L-cysteine (R00894, EC 6.3.2.2). Catalysed by glutamate---cysteine ligase: CHX26_08030.
- N-Methylhistamine => Methylimidazole acetaldehyde. N-Methylhistamine + H2O + Oxygen <=> Methylimidazole acetaldehyde + Ammonia + Hydrogen peroxide (R04674, EC 1.4.3.4). Catalysed by monoamine oxidase: CHX26_06030.

Name of this pathway: Histidine metabolism - Porphyrobacter sp. HT-58-2
KEGG pathway phz00340
Class: Metabolism > Amino acid metabolism

Modules complete in this genome:
- Histidine biosynthesis, PRPP => histidine (M00026)
